A KEGG organism pathway
Organism: Sporomusa acidovorans (Prokaryotes > Bacteria > other Bacillota > Sporomusa)
The steps and any description are KEGG's general ones. This genome's genes are matched to them by orthology.
Only part of this genome's gene assignments is listed here. (part 2 of 6)

## Reaction sequence 15 (genes listed for only part of it)
(1) L-Histidine <=> Urocanate. L-Histidine <=> Urocanate + Ammonia (R01168, EC 4.3.1.3). Catalysed by histidine ammonia-lyase: hutH_1 (SPACI_048040), hutH_2 (SPACI_048080), hutH_3 (SPACI_048120).
(2) Urocanate <=> 4-Imidazolone-5-propanoate. 4-Imidazolone-5-propanoate <=> Urocanate + H2O (R02914, EC 4.2.1.49). Catalysed by urocanate hydratase: hutU (SPACI_048030).
(3) 4-Imidazolone-5-propanoate <=> N-Formimino-L-glutamate. 4-Imidazolone-5-propanoate + H2O <=> N-Formimino-L-glutamate (R02288, EC 3.5.2.7). Catalysed by imidazolonepropionase: hutI_2 (SPACI_048020).
(4) N-Formimino-L-glutamate <=> N-Formyl-L-glutamate. Reaction R02286.
(5) N-Formyl-L-glutamate <=> L-Glutamate. Reaction R00525.
  Alternative to steps 4-5: N-Formimino-L-glutamate <=> L-Glutamate. N-Formimino-L-glutamate + H2O <=> L-Glutamate + Formamide (R02285, EC 3.5.3.8). Catalysed by formiminoglutamase: hutG (SPACI_047990). Alternatively: 5-Formiminotetrahydrofolate + L-Glutamate <=> Tetrahydrofolate + N-Formimino-L-glutamate (R02287, EC 2.1.2.5). Catalysed by glutamate formiminotransferase / 5-formyltetrahydrofolate cyclo-ligase: SPACI_048010.

## Reaction sequence 16
(1) D-Fructose 6-phosphate + D-Glyceraldehyde 3-phosphate <=> D-Erythrose 4-phosphate + D-Xylulose 5-phosphate (R01067, EC 2.2.1.1). Catalysed by transketolase: aptB (SPACI_041400), aptA (SPACI_041410).
(2) D-Erythrose 4-phosphate + D-Fructose 6-phosphate <=> Sedoheptulose 7-phosphate + D-Glyceraldehyde 3-phosphate. Sedoheptulose 7-phosphate + D-Glyceraldehyde 3-phosphate <=> D-Erythrose 4-phosphate + D-Fructose 6-phosphate (R08575, EC 2.2.1.2). Catalysed by transaldolase: tal (SPACI_003220).
(3) Sedoheptulose 7-phosphate + D-Glyceraldehyde 3-phosphate <=> D-Ribose 5-phosphate + D-Xylulose 5-phosphate (R01641, EC 2.2.1.1). Catalysed by transketolase: aptB, aptA.
(4) D-Xylulose 5-phosphate <=> D-Ribulose 5-phosphate. D-Ribulose 5-phosphate <=> D-Xylulose 5-phosphate (R01529, EC 5.1.3.1). Catalysed by ribulose-phosphate 3-epimerase: rpe (SPACI_027690).
(5) D-Ribulose 5-phosphate <=> D-Ribose 5-phosphate. D-Ribose 5-phosphate <=> D-Ribulose 5-phosphate (R01056, EC 5.3.1.6). Catalysed by ribose 5-phosphate isomerase B: ywlF (SPACI_043600).

## Reaction sequence 17 (genes listed for only part of it)
(1) L-Glutamate <=> N-Acetyl-L-glutamate. Acetyl-CoA + L-Glutamate <=> CoA + N-Acetyl-L-glutamate (R00259, EC 2.3.1.1). Catalysed by amino-acid N-acetyltransferase: argA (SPACI_032340).
(2) N-Acetyl-L-glutamate <=> N-Acetyl-L-glutamate 5-phosphate. ATP + N-Acetyl-L-glutamate <=> ADP + N-Acetyl-L-glutamate 5-phosphate (R02649, EC 2.7.2.8). Catalysed by acetylglutamate kinase: argB (SPACI_005000).
(3) N-Acetyl-L-glutamate 5-phosphate <=> N-Acetyl-L-glutamate 5-semialdehyde. N-Acetyl-L-glutamate 5-semialdehyde + Orthophosphate + NADP+ <=> N-Acetyl-L-glutamate 5-phosphate + NADPH + H+ (R03443, EC 1.2.1.38). Catalysed by N-acetyl-gamma-glutamyl-phosphate reductase: argC (SPACI_004980).
(4) N-Acetyl-L-glutamate 5-semialdehyde <=> N-Acetylornithine. N-Acetylornithine + 2-Oxoglutarate <=> N-Acetyl-L-glutamate 5-semialdehyde + L-Glutamate (R02283, EC 2.6.1.11). Catalysed by acetylornithine/N-succinyldiaminopimelate aminotransferase: argD_1 (SPACI_005010).
(5) N-Acetylornithine <=> L-Ornithine. Reaction R00669 or R02282.

## Reaction sequence 18
(1) IMP <=> N6-(1,2-Dicarboxyethyl)-AMP. GTP + IMP + L-Aspartate <=> GDP + Orthophosphate + N6-(1,2-Dicarboxyethyl)-AMP (R01135, EC 6.3.4.4). Catalysed by adenylosuccinate synthase: purA (SPACI_056900).
(2) N6-(1,2-Dicarboxyethyl)-AMP <=> AMP. N6-(1,2-Dicarboxyethyl)-AMP <=> Fumarate + AMP (R01083, EC 4.3.2.2). Catalysed by adenylosuccinate lyase: purB (SPACI_049370).
(3) AMP <=> ADP. ATP + AMP <=> 2 ADP (R00127, EC 2.7.4.3). Catalysed by adenylate kinase: adk (SPACI_004770).
(4) ADP <=> ATP. ATP + NDP <=> ADP + Nucleoside triphosphate (R00331, EC 2.7.4.6). Catalysed by nucleoside-diphosphate kinase: ndk.

## Reaction sequence 19
(1) L-Arginine <=> Agmatine. L-Arginine <=> Agmatine + CO2 (R00566, EC 4.1.1.19). Catalysed by arginine decarboxylase: speA (SPACI_002310).
(2) Agmatine <=> Putrescine. Agmatine + H2O <=> Putrescine + Urea (R01157, EC 3.5.3.11). Catalysed by agmatinase: gpuA (SPACI_006470).
(3) New starting compound: S-Adenosyl-L-methionine <=> S-Adenosylmethioninamine. S-Adenosyl-L-methionine + H+ <=> S-Adenosylmethioninamine + CO2 (R00178, EC 4.1.1.50). Catalysed by S-adenosylmethionine decarboxylase: speD (SPACI_003080), speH (SPACI_004010).
(4) S-Adenosylmethioninamine + Putrescine <=> Spermidine. S-Adenosylmethioninamine + Putrescine <=> 5'-Methylthioadenosine + Spermidine (R01920, EC 2.5.1.16). Catalysed by spermidine synthase: speE (SPACI_015910).

## Reaction sequence 20
(1) D-Ribulose 5-phosphate <=> D-Arabinose 5-phosphate. D-Arabinose 5-phosphate <=> D-Ribulose 5-phosphate (R01530, EC 5.3.1.13). Catalysed by arabinose-5-phosphate isomerase: kdsD (SPACI_043000).
(2) D-Arabinose 5-phosphate <=> 3-Deoxy-D-manno-octulosonate 8-phosphate. 3-Deoxy-D-manno-octulosonate 8-phosphate + Orthophosphate <=> Phosphoenolpyruvate + D-Arabinose 5-phosphate + H2O (R03254, EC 2.5.1.55). Catalysed by 2-dehydro-3-deoxyphosphooctonate aldolase (KDO 8-P synthase): kdsA (SPACI_043010).
(3) 3-Deoxy-D-manno-octulosonate 8-phosphate <=> 3-Deoxy-D-manno-octulosonate. 3-Deoxy-D-manno-octulosonate 8-phosphate + H2O <=> 3-Deoxy-D-manno-octulosonate + Orthophosphate (R03350, EC 3.1.3.45). Catalysed by 3-deoxy-D-manno-octulosonate 8-phosphate phosphatase (KDO 8-P phosphatase): kdsC (SPACI_042990).
(4) 3-Deoxy-D-manno-octulosonate <=> CMP-3-deoxy-D-manno-octulosonate. CTP + 3-Deoxy-D-manno-octulosonate <=> Diphosphate + CMP-3-deoxy-D-manno-octulosonate (R03351, EC 2.7.7.38). Catalysed by 3-deoxy-manno-octulosonate cytidylyltransferase (CMP-KDO synthetase): kdsB (SPACI_043020).

## Reaction sequence 21 (genes listed for only part of it)
(1) L-Valine <=> 3-Methyl-2-oxobutanoic acid. Reaction R01214 (ilvK_1, ilvE_1, ilvE_2, ilvK_2), as in step 5 of reaction sequence 2.
(2) 3-Methyl-2-oxobutanoic acid <=> 2-Dehydropantoate. 5,10-Methylenetetrahydrofolate + 3-Methyl-2-oxobutanoic acid + H2O <=> Tetrahydrofolate + 2-Dehydropantoate (R01226, EC 2.1.2.11). Catalysed by 3-methyl-2-oxobutanoate hydroxymethyltransferase: panB_1 (SPACI_006940), panB_2 (SPACI_007530), panB_3 (SPACI_007540), panB_4 (SPACI_007660), panB_5 (SPACI_022460).
(3) 2-Dehydropantoate <=> (R)-Pantoate. Reaction R02472.
(4) New starting compound: L-Aspartate <=> beta-Alanine. L-Aspartate <=> beta-Alanine + CO2 (R00489, EC 4.1.1.11). Catalysed by aspartate 1-decarboxylase: panD (SPACI_051800).
(5) (R)-Pantoate + beta-Alanine <=> Pantothenate. ATP + (R)-Pantoate + beta-Alanine <=> AMP + Diphosphate + Pantothenate (R02473, EC 6.3.2.1). Catalysed by pantoate--beta-alanine ligase: panC (SPACI_051810).

## Reaction sequence 22
(1) 3-Methyl-2-oxobutanoic acid + Acetyl-CoA <=> alpha-Isopropylmalate. alpha-Isopropylmalate + CoA <=> Acetyl-CoA + 3-Methyl-2-oxobutanoic acid + H2O (R01213, EC 2.3.3.13). Catalysed by 2-isopropylmalate synthase: leuA_1 (SPACI_049360), leuA_3 (SPACI_053950).
(2) alpha-Isopropylmalate => (2R,3S)-3-Isopropylmalate. alpha-Isopropylmalate <=> 2-Isopropylmaleate + H2O (R03968, EC 4.2.1.33). Catalysed by 3-isopropylmalate/(R)-2-methylmalate dehydratase large subunit: leuC_1 (SPACI_025160), dmdA (SPACI_053940); 3-isopropylmalate/(R)-2-methylmalate dehydratase small subunit: dmdB_2 (SPACI_053930). Then: (2R,3S)-3-Isopropylmalate <=> 2-Isopropylmaleate + H2O (R04001, EC 4.2.1.33). Catalysed by 3-isopropylmalate/(R)-2-methylmalate dehydratase large subunit: leuC_1, dmdA; 3-isopropylmalate/(R)-2-methylmalate dehydratase small subunit: dmdB_2.
(3) (2R,3S)-3-Isopropylmalate <=> 4-Methyl-2-oxopentanoate. (2R,3S)-3-Isopropylmalate + NAD+ <=> (2S)-2-Isopropyl-3-oxosuccinate + NADH + H+ (R04426, EC 1.1.1.85). Catalysed by 3-isopropylmalate dehydrogenase: hicd_1 (SPACI_022280), hicd_2 (SPACI_022290), leuB (SPACI_053920). Then: 4-Methyl-2-oxopentanoate + CO2 <=> (2S)-2-Isopropyl-3-oxosuccinate (R01652). Non-enzymatic.

## Reaction sequence 23
(1) D-Glucose 1-phosphate <=> dTDP-glucose. dTTP + D-Glucose 1-phosphate <=> Diphosphate + dTDP-glucose (R02328, EC 2.7.7.24). Catalysed by glucose-1-phosphate thymidylyltransferase: rmlA_1 (SPACI_042430), rmlA_2 (SPACI_051500).
(2) dTDP-glucose <=> dTDP-4-oxo-6-deoxy-D-glucose. dTDP-glucose <=> dTDP-4-oxo-6-deoxy-D-glucose + H2O (R06513, EC 4.2.1.46). Catalysed by dTDP-glucose 4,6-dehydratase: rfbB (SPACI_042450).
(3) dTDP-4-oxo-6-deoxy-D-glucose <=> dTDP-4-dehydro-beta-L-rhamnose (R06514, EC 5.1.3.13). Catalysed by dTDP-4-dehydrorhamnose 3,5-epimerase: rfbC (SPACI_042420).
(4) dTDP-4-dehydro-beta-L-rhamnose <=> dTDP-L-rhamnose. dTDP-L-rhamnose + NADP+ <=> dTDP-4-dehydro-beta-L-rhamnose + NADPH + H+ (R02777, EC 1.1.1.133). Catalysed by dTDP-4-dehydrorhamnose reductase: rmlD (SPACI_042410).

## Reaction sequence 24 (genes listed for only part of it)
(1) D-Glucose 1-phosphate <=> UDP-glucose. UTP + D-Glucose 1-phosphate <=> Diphosphate + UDP-glucose (R00289, EC 2.7.7.9). Catalysed by UTP--glucose-1-phosphate uridylyltransferase: gtaB (SPACI_042110).
(2) UDP-glucose <=> Amylose. Reaction R00292.
(3) From the substrate of step 1: D-Glucose 1-phosphate <=> ADP-glucose. ATP + D-Glucose 1-phosphate <=> Diphosphate + ADP-glucose (R00948, EC 2.7.7.27). Catalysed by glucose-1-phosphate adenylyltransferase: glgC_1 (SPACI_000940), glgC_2 (SPACI_000960), glgD (SPACI_000990).
(4) ADP-glucose <=> Amylose. ADP-glucose + Amylose <=> ADP + Amylose (R02421, EC 2.4.1.21). Catalysed by starch synthase: glgA_1 (SPACI_001000), glgA_2 (SPACI_051770).
(5) Amylose <=> Starch (R02110, EC 2.4.1.18). Catalysed by 1,4-alpha-glucan branching enzyme: glgB (SPACI_000950).

## Reaction sequence 25
(1) Octanoyl-[acp] <=> [Lipoyl-carrier protein E2]-N6-octanoyl-L-lysine. Octanoyl-[acp] + Lipoyl-carrier protein E2 <=> [Lipoyl-carrier protein E2]-N6-octanoyl-L-lysine + Acyl-carrier protein (R12427, EC 2.3.1.181). Catalysed by lipoyl(octanoyl) transferase: lipB (SPACI_036040).
(2) [Lipoyl-carrier protein E2]-N6-octanoyl-L-lysine <=> Enzyme N6-(dihydrolipoyl)lysine. [Lipoyl-carrier protein E2]-N6-octanoyl-L-lysine + [Fe-S] cluster scaffold protein carrying a [4Fe-4S]2+ cluster + 2 S-Adenosyl-L-methionine + 2 Reduced [2Fe-2S] ferredoxin + 8 H+ <=> Enzyme N6-(dihydrolipoyl)lysine + [Fe-S] cluster scaffold protein + 2 Hydrogen sulfide + 4 Fe2+ + 2 L-Methionine + 2 5'-Deoxyadenosine + 2 Oxidized [2Fe-2S] ferredoxin (R12423, EC 2.8.1.8). Catalysed by lipoyl synthase: lipA (SPACI_036060).
(3) From the substrate of step 1: Octanoyl-[acp] <=> [Glycine cleavage system H]-N6-octanoyl-L-lysine. Octanoyl-[acp] + Glycine cleavage system H <=> [Glycine cleavage system H]-N6-octanoyl-L-lysine + Acyl-carrier protein (R12428, EC 2.3.1.181). Catalysed by lipoyl(octanoyl) transferase: lipB; lipoyl(octanoyl) transferase: lipM_3 (SPACI_053580).
(4) [Glycine cleavage system H]-N6-octanoyl-L-lysine <=> Dihydrolipoylprotein. [Glycine cleavage system H]-N6-octanoyl-L-lysine + [Fe-S] cluster scaffold protein carrying a [4Fe-4S]2+ cluster + 2 S-Adenosyl-L-methionine + 2 Reduced [2Fe-2S] ferredoxin + 8 H+ <=> Dihydrolipoylprotein + [Fe-S] cluster scaffold protein + 2 Hydrogen sulfide + 4 Fe2+ + 2 L-Methionine + 2 5'-Deoxyadenosine + 2 Oxidized [2Fe-2S] ferredoxin (R12424, EC 2.8.1.8). Catalysed by lipoyl synthase: lipA.

## Reaction sequence 26
(1) 5-(2-Hydroxyethyl)-4-methylthiazole <=> 4-Methyl-5-(2-phosphooxyethyl)thiazole. ATP + 5-(2-Hydroxyethyl)-4-methylthiazole <=> ADP + 4-Methyl-5-(2-phosphooxyethyl)thiazole (R04448, EC 2.7.1.50). Catalysed by hydroxyethylthiazole kinase: thiM (SPACI_015300).
(2) New starting compound: 4-Amino-5-hydroxymethyl-2-methylpyrimidine <=> 4-Amino-2-methyl-5-(phosphooxymethyl)pyrimidine. ATP + 4-Amino-5-hydroxymethyl-2-methylpyrimidine <=> ADP + 4-Amino-2-methyl-5-(phosphooxymethyl)pyrimidine (R03471, EC 2.7.1.49). Catalysed by hydroxymethylpyrimidine/phosphomethylpyrimidine kinase: thiD (SPACI_000550).
(3) 4-Amino-2-methyl-5-(phosphooxymethyl)pyrimidine <=> 4-Amino-5-hydroxymethyl-2-methylpyrimidine diphosphate. ATP + 4-Amino-2-methyl-5-(phosphooxymethyl)pyrimidine <=> ADP + 4-Amino-5-hydroxymethyl-2-methylpyrimidine diphosphate (R04509, EC 2.7.4.7). Catalysed by hydroxymethylpyrimidine/phosphomethylpyrimidine kinase: thiD.
(4) 4-Amino-5-hydroxymethyl-2-methylpyrimidine diphosphate + 4-Methyl-5-(2-phosphooxyethyl)thiazole <=> Thiamin monophosphate. 4-Amino-5-hydroxymethyl-2-methylpyrimidine diphosphate + 4-Methyl-5-(2-phosphooxyethyl)thiazole <=> Diphosphate + Thiamin monophosphate (R03223, EC 2.5.1.3). Catalysed by thiamine-phosphate pyrophosphorylase: thiE_1 (SPACI_030450), thiE_2 (SPACI_046620).

## Reaction sequence 27
(1) 3-Phospho-D-glycerate <=> 3-Phosphonooxypyruvate. 3-Phospho-D-glycerate + NAD+ <=> 3-Phosphonooxypyruvate + NADH + H+ (R01513, EC 1.1.1.95). Catalysed by D-3-phosphoglycerate dehydrogenase / 2-oxoglutarate reductase: serA_1 (SPACI_002860).
(2) 3-Phosphonooxypyruvate <=> O-Phospho-L-serine. O-Phospho-L-serine + 2-Oxoglutarate <=> 3-Phosphonooxypyruvate + L-Glutamate (R04173, EC 2.6.1.52). Catalysed by phosphoserine aminotransferase: serC (SPACI_053720).
(3) O-Phospho-L-serine <=> L-Serine. O-Phospho-L-serine + H2O <=> L-Serine + Orthophosphate (R00582, EC 3.1.3.3). Catalysed by phosphoserine phosphatase: pspA_1 (SPACI_021000), pspA_2 (SPACI_053710).

## Reaction sequence 28
(1) L-Glutamate <=> L-Glutamyl 5-phosphate. ATP + L-Glutamate <=> ADP + L-Glutamyl 5-phosphate (R00239, EC 2.7.2.11). Catalysed by glutamate 5-kinase: proB (SPACI_019920).
(2) L-Glutamyl 5-phosphate <=> L-Glutamate 5-semialdehyde. L-Glutamate 5-semialdehyde + Orthophosphate + NADP+ <=> L-Glutamyl 5-phosphate + NADPH + H+ (R03313, EC 1.2.1.41). Catalysed by glutamate-5-semialdehyde dehydrogenase: proA (SPACI_019930).
(3) L-Glutamate 5-semialdehyde <=> (S)-1-Pyrroline-5-carboxylate. L-Glutamate 5-semialdehyde <=> (S)-1-Pyrroline-5-carboxylate + H2O (R03314). Non-enzymatic.
(4) (S)-1-Pyrroline-5-carboxylate <=> L-Proline. L-Proline + NADP+ <=> (S)-1-Pyrroline-5-carboxylate + NADPH + H+ (R01251, EC 1.5.1.2). Catalysed by pyrroline-5-carboxylate reductase: proC (SPACI_028060).

## Reaction sequence 29 (genes listed for only part of it)
(1) Pantothenate <=> D-4'-Phosphopantothenate. ATP + Pantothenate <=> ADP + D-4'-Phosphopantothenate (R03018, EC 2.7.1.33). Catalysed by type III pantothenate kinase: coaX (SPACI_003870).
(2) D-4'-Phosphopantothenate <=> (R)-4'-Phosphopantothenoyl-L-cysteine. Reaction R04230 or R04231.
(3) (R)-4'-Phosphopantothenoyl-L-cysteine <=> Pantetheine 4'-phosphate. Reaction R03269.
(4) Pantetheine 4'-phosphate <=> Dephospho-CoA. ATP + Pantetheine 4'-phosphate <=> Diphosphate + Dephospho-CoA (R03035, EC 2.7.7.3). Catalysed by pantetheine-phosphate adenylyltransferase: coaD (SPACI_025480).
(5) Dephospho-CoA <=> CoA. ATP + Dephospho-CoA <=> ADP + CoA (R00130, EC 2.7.1.24). Catalysed by dephospho-CoA kinase: coaE (SPACI_031450).

## Reaction sequence 30
(1) Carbamoyl phosphate + L-Ornithine <=> L-Citrulline. Carbamoyl phosphate + L-Ornithine <=> Orthophosphate + L-Citrulline (R01398, EC 2.1.3.3). Catalysed by ornithine carbamoyltransferase: argF_1 (SPACI_005020), argF_2 (SPACI_032310), argF_3 (SPACI_036400), argF_4 (SPACI_055570).
(2) L-Citrulline + L-Aspartate <=> N-(L-Arginino)succinate. ATP + L-Citrulline + L-Aspartate <=> AMP + Diphosphate + N-(L-Arginino)succinate (R01954, EC 6.3.4.5). Catalysed by argininosuccinate synthase: argG (SPACI_005030).
(3) N-(L-Arginino)succinate <=> L-Arginine + Fumarate. N-(L-Arginino)succinate <=> Fumarate + L-Arginine (R01086, EC 4.3.2.1). Catalysed by argininosuccinate lyase: argH (SPACI_005040).

## Reaction sequence 31
(1) Siroheme <=> 12,18-Didecarboxysiroheme. Siroheme <=> 12,18-Didecarboxysiroheme + 2 CO2 (R12000, EC 4.1.1.111). Catalysed by siroheme decarboxylase: SPACI_018870.
(2) 12,18-Didecarboxysiroheme <=> Fe-coproporphyrin III (R12001). Catalysed by Fe-coproporphyrin III synthase: mftC_3 (SPACI_038420).
(3) Fe-coproporphyrin III <=> Heme. Fe-coproporphyrin III + 2 S-Adenosyl-L-methionine <=> Heme + 2 CO2 + 2 5'-Deoxyadenosine + 2 L-Methionine (R12002, EC 1.3.98.6). Catalysed by AdoMet-dependent heme synthase: mftC_2 (SPACI_038410), mftC_4 (SPACI_052460).

## Reaction sequence 32
(1) D-Fructose 6-phosphate <=> D-Mannose 6-phosphate. D-Mannose 6-phosphate <=> D-Fructose 6-phosphate (R00772, EC 5.3.1.8). Catalysed by mannose-1-phosphate guanylyltransferase / mannose-6-phosphate isomerase: algA (SPACI_042140).
(2) D-Mannose 6-phosphate <=> D-Mannose 1-phosphate (R01818, EC 5.4.2.8). Catalysed by phosphomannomutase: algC_1 (SPACI_042120); phosphomannomutase / phosphoglucomutase: algC_2 (SPACI_050840).
(3) D-Mannose 1-phosphate <=> GDP-mannose. GTP + D-Mannose 1-phosphate <=> Diphosphate + GDP-mannose (R00885, EC 2.7.7.13). Catalysed by mannose-1-phosphate guanylyltransferase / mannose-6-phosphate isomerase: algA.

## Reaction sequence 33
(1) GDP-mannose <=> GDP-4-dehydro-6-deoxy-D-mannose. GDP-mannose <=> GDP-4-dehydro-6-deoxy-D-mannose + H2O (R00888, EC 4.2.1.47). Catalysed by GDPmannose 4,6-dehydratase: gmd_1 (SPACI_042540).
(2) GDP-4-dehydro-6-deoxy-D-mannose <=> GDP-6-deoxy-D-mannose. GDP-6-deoxy-D-mannose + NAD+ <=> GDP-4-dehydro-6-deoxy-D-mannose + NADH + H+ (R03397, EC 1.1.1.281). Catalysed by GDP-4-dehydro-6-deoxy-D-mannose reductase: rmd_1 (SPACI_042530). Alternatively: GDP-6-deoxy-D-mannose + NADP+ <=> GDP-4-dehydro-6-deoxy-D-mannose + NADPH + H+ (R03399, EC 1.1.1.281). Catalysed by GDP-4-dehydro-6-deoxy-D-mannose reductase: rmd_1.

## Reaction sequence 34
(1) L-Serine <=> O-Acetyl-L-serine. L-Serine + Acetyl-CoA <=> O-Acetyl-L-serine + CoA (R00586, EC 2.3.1.30). Catalysed by serine O-acetyltransferase: cysE (SPACI_004190).
(2) O-Acetyl-L-serine + Hydrogen sulfide <=> L-Cysteine. O-Acetyl-L-serine + Hydrogen sulfide <=> L-Cysteine + Acetate (R00897, EC 2.5.1.47). Catalysed by cysteine synthase: cysK1 (SPACI_012160).

## Reaction sequence 35
(1) L-Arginine <=> L-Ornithine. L-Arginine + H2O <=> L-Ornithine + Urea (R00551, EC 3.5.3.1). Catalysed by arginase: rocF_1 (SPACI_046370), rocF_2 (SPACI_051310).
(2) L-Ornithine <=> Putrescine. L-Ornithine <=> Putrescine + CO2 (R00670, EC 4.1.1.17). Catalysed by ornithine decarboxylase: ldc (SPACI_001300).

## Reaction sequence 36
(1) Acetyl-CoA <=> Acetyl phosphate. Acetyl-CoA + Orthophosphate <=> CoA + Acetyl phosphate (R00230, EC 2.3.1.8). Catalysed by putative phosphotransacetylase: pduL_1 (SPACI_013020), pduL_2 (SPACI_027370), pduL_3 (SPACI_049980).
(2) Acetyl phosphate <=> Acetate. ATP + Acetate <=> ADP + Acetyl phosphate (R00315, EC 2.7.2.1). Catalysed by acetate kinase: ackA (SPACI_025530).

## Reaction sequence 37 (genes listed for only part of it)
(1) Uroporphyrinogen III <=> Precorrin 2. 2 S-Adenosyl-L-methionine + Uroporphyrinogen III <=> 2 S-Adenosyl-L-homocysteine + Precorrin 2 (R03194, EC 2.1.1.107). Catalysed by uroporphyrinogen III methyltransferase / synthase: cysG (SPACI_051040).
(2) Precorrin 2 <=> Sirohydrochlorin. Precorrin 2 + NAD+ <=> Sirohydrochlorin + NADH + H+ (R03947, EC 1.3.1.76). Catalysed by precorrin-2 dehydrogenase: sirC (SPACI_051070).
(3) Sirohydrochlorin <=> Cobalt-sirohydrochlorin. Reaction R05807.
(4) Cobalt-sirohydrochlorin <=> Cobalt-factor III. Cobalt-sirohydrochlorin + S-Adenosyl-L-methionine <=> Cobalt-factor III + S-Adenosyl-L-homocysteine (R05808, EC 2.1.1.151). Catalysed by precorrin-2/cobalt-factor-2 C20-methyltransferase: cbiL (SPACI_053560).
(5) Cobalt-factor III <=> Cobalt-precorrin 4. S-Adenosyl-L-methionine + Cobalt-factor III + Reduced acceptor <=> S-Adenosyl-L-homocysteine + Cobalt-precorrin 4 + Acceptor (R11580, EC 2.1.1.272). Catalysed by precorrin-3B C17-methyltransferase / cobalt-factor III methyltransferase: cbiH (SPACI_020900).
(6) Cobalt-precorrin 4 <=> Cobalt-precorrin 5A. Cobalt-precorrin 4 + S-Adenosyl-L-methionine <=> Cobalt-precorrin 5A + S-Adenosyl-L-homocysteine (R05810, EC 2.1.1.271). Catalysed by precorrin-4/cobalt-precorrin-4 C11-methyltransferase: cbiF (SPACI_020880).
(7) Cobalt-precorrin 5A <=> Cobalt-precorrin 5B. Cobalt-precorrin 5A + H2O <=> Cobalt-precorrin 5B + Acetaldehyde (R07772, EC 3.7.1.12). Catalysed by cobalt-precorrin 5A hydrolase: cbiG (SPACI_020890).
(8) Cobalt-precorrin 5B <=> Cobalt-precorrin 6. Cobalt-precorrin 5B + S-Adenosyl-L-methionine <=> Cobalt-precorrin 6 + S-Adenosyl-L-homocysteine (R07773, EC 2.1.1.195). Catalysed by cobalt-precorrin-5B (C1)-methyltransferase: cbiD (SPACI_020850).
(9) Cobalt-precorrin 6 <=> Cobalt-dihydro-precorrin 6. Cobalt-precorrin 6 + NADH + H+ <=> Cobalt-dihydro-precorrin 6 + NAD+ (R05812, EC 1.3.1.106). Catalysed by precorrin-6A/cobalt-precorrin-6A reductase: cbiJ (SPACI_020910).
(10) Cobalt-dihydro-precorrin 6 <=> Cobalt-precorrin 7. Reaction R07774.
(11) Cobalt-precorrin 7 <=> Cobalt-precorrin 8. Cobalt-precorrin 7 + S-Adenosyl-L-methionine <=> Cobalt-precorrin 8 + S-Adenosyl-L-homocysteine (R07775, EC 2.1.1.289). Catalysed by cobalt-precorrin-7 (C5)-methyltransferase: cbiET (SPACI_020860).
(12) Cobalt-precorrin 8 <=> Cobyrinate (R05814, EC 5.4.99.60). Catalysed by precorrin-8X/cobalt-precorrin-8 methylmutase: cbiC (SPACI_020920).
(13) Cobyrinate <=> Cob(II)yrinate a,c diamide. Cobyrinate + 2 L-Glutamine + 2 ATP + 2 H2O <=> Cob(II)yrinate a,c diamide + 2 L-Glutamate + 2 ADP + 2 Orthophosphate (R05815, EC 6.3.5.11). Catalysed by cobyrinic acid a,c-diamide synthase: cbiA (SPACI_020930).

## Reaction sequence 38 (genes listed for only part of it)
(1) 5-Phospho-alpha-D-ribose 1-diphosphate + L-Glutamine <=> 5-Phosphoribosylamine. 5-Phosphoribosylamine + Diphosphate + L-Glutamate <=> L-Glutamine + 5-Phospho-alpha-D-ribose 1-diphosphate + H2O (R01072, EC 2.4.2.14). Catalysed by amidophosphoribosyltransferase: purF (SPACI_015820).
(2) 5-Phosphoribosylamine <=> 5'-Phosphoribosylglycinamide. ATP + 5-Phosphoribosylamine + Glycine <=> ADP + Orthophosphate + 5'-Phosphoribosylglycinamide (R04144, EC 6.3.4.13). Catalysed by phosphoribosylamine---glycine ligase: purD (SPACI_033920).
(3) 5'-Phosphoribosylglycinamide <=> 5'-Phosphoribosyl-N-formylglycinamide. 10-Formyltetrahydrofolate + 5'-Phosphoribosylglycinamide <=> Tetrahydrofolate + 5'-Phosphoribosyl-N-formylglycinamide (R04325, EC 2.1.2.2). Catalysed by phosphoribosylglycinamide formyltransferase 1: purN (SPACI_015840).
(4) 5'-Phosphoribosyl-N-formylglycinamide <=> 2-(Formamido)-N1-(5'-phosphoribosyl)acetamidine. ATP + 5'-Phosphoribosyl-N-formylglycinamide + L-Glutamine + H2O <=> ADP + Orthophosphate + 2-(Formamido)-N1-(5'-phosphoribosyl)acetamidine + L-Glutamate (R04463, EC 6.3.5.3). Catalysed by phosphoribosylformylglycinamidine synthase: purL (SPACI_003050).
(5) 2-(Formamido)-N1-(5'-phosphoribosyl)acetamidine <=> Aminoimidazole ribotide. ATP + 2-(Formamido)-N1-(5'-phosphoribosyl)acetamidine <=> ADP + Orthophosphate + Aminoimidazole ribotide (R04208, EC 6.3.3.1). Catalysed by phosphoribosylformylglycinamidine cyclo-ligase: purM (SPACI_015830).
(6) Aminoimidazole ribotide <=> 5-Carboxyamino-1-(5-phospho-D-ribosyl)imidazole. Reaction R07404.
(7) 5-Carboxyamino-1-(5-phospho-D-ribosyl)imidazole <=> 1-(5-Phospho-D-ribosyl)-5-amino-4-imidazolecarboxylate (R07405, EC 5.4.99.18). Catalysed by 5-(carboxyamino)imidazole ribonucleotide mutase: purE (SPACI_015800).
(8) 1-(5-Phospho-D-ribosyl)-5-amino-4-imidazolecarboxylate <=> 1-(5'-Phosphoribosyl)-5-amino-4-(N-succinocarboxamide)-imidazole. ATP + 1-(5-Phospho-D-ribosyl)-5-amino-4-imidazolecarboxylate + L-Aspartate <=> ADP + Orthophosphate + 1-(5'-Phosphoribosyl)-5-amino-4-(N-succinocarboxamide)-imidazole (R04591, EC 6.3.2.6). Catalysed by phosphoribosylaminoimidazole-succinocarboxamide synthase: purC (SPACI_015810).
(9) 1-(5'-Phosphoribosyl)-5-amino-4-(N-succinocarboxamide)-imidazole <=> 1-(5'-Phosphoribosyl)-5-amino-4-imidazolecarboxamide. 1-(5'-Phosphoribosyl)-5-amino-4-(N-succinocarboxamide)-imidazole <=> Fumarate + 1-(5'-Phosphoribosyl)-5-amino-4-imidazolecarboxamide (R04559, EC 4.3.2.2). Catalysed by adenylosuccinate lyase: purB.
(10) 1-(5'-Phosphoribosyl)-5-amino-4-imidazolecarboxamide <=> 1-(5'-Phosphoribosyl)-5-formamido-4-imidazolecarboxamide. 10-Formyltetrahydrofolate + 1-(5'-Phosphoribosyl)-5-amino-4-imidazolecarboxamide <=> Tetrahydrofolate + 1-(5'-Phosphoribosyl)-5-formamido-4-imidazolecarboxamide (R04560, EC 2.1.2.3). Catalysed by phosphoribosylaminoimidazolecarboxamide formyltransferase / IMP cyclohydrolase: purH (SPACI_015850).
(11) 1-(5'-Phosphoribosyl)-5-formamido-4-imidazolecarboxamide <=> IMP. IMP + H2O <=> 1-(5'-Phosphoribosyl)-5-formamido-4-imidazolecarboxamide (R01127, EC 3.5.4.10). Catalysed by phosphoribosylaminoimidazolecarboxamide formyltransferase / IMP cyclohydrolase: purH.

## Reaction sequence 39 (genes listed for only part of it)
(1) GTP <=> Formamidopyrimidine nucleoside triphosphate. GTP + H2O <=> Formamidopyrimidine nucleoside triphosphate (R00428, EC 3.5.4.16). Catalysed by GTP cyclohydrolase IB: folE2 (SPACI_020820).
(2) Formamidopyrimidine nucleoside triphosphate <=> 2,5-Diaminopyrimidine nucleoside triphosphate. Formamidopyrimidine nucleoside triphosphate + H2O <=> 2,5-Diaminopyrimidine nucleoside triphosphate + Formate (R05046, EC 3.5.4.16). Catalysed by GTP cyclohydrolase IB: folE2.
(3) 2,5-Diaminopyrimidine nucleoside triphosphate <=> 2,5-Diamino-6-(5'-triphosphoryl-3',4'-trihydroxy-2'-oxopentyl)-amino-4-oxopyrimidine (R05048, EC 3.5.4.16). Catalysed by GTP cyclohydrolase IB: folE2.
(4) 2,5-Diamino-6-(5'-triphosphoryl-3',4'-trihydroxy-2'-oxopentyl)-amino-4-oxopyrimidine <=> 7,8-Dihydroneopterin 3'-triphosphate. 7,8-Dihydroneopterin 3'-triphosphate + H2O <=> 2,5-Diamino-6-(5'-triphosphoryl-3',4'-trihydroxy-2'-oxopentyl)-amino-4-oxopyrimidine (R04639, EC 3.5.4.16). Catalysed by GTP cyclohydrolase IB: folE2.
(5) 7,8-Dihydroneopterin 3'-triphosphate <=> Dihydroneopterin phosphate. Reaction R04638.
(6) Dihydroneopterin phosphate <=> 7,8-Dihydroneopterin. Reaction R04621.
  Alternative to steps 5-6: 7,8-Dihydroneopterin 3'-triphosphate <=> 7,8-Dihydroneopterin. 7,8-Dihydroneopterin 3'-triphosphate + 3 H2O <=> 7,8-Dihydroneopterin + 3 Orthophosphate (R04620, EC 3.1.3.1). Catalysed by alkaline phosphatase: phoA (SPACI_000920).
(7) 7,8-Dihydroneopterin <=> 6-(Hydroxymethyl)-7,8-dihydropterin. 7,8-Dihydroneopterin <=> Glycolaldehyde + 6-(Hydroxymethyl)-7,8-dihydropterin (R03504, EC 4.1.2.25). Catalysed by 7,8-dihydroneopterin aldolase/epimerase/oxygenase: folB (SPACI_026020).
(8) 6-(Hydroxymethyl)-7,8-dihydropterin <=> 6-Hydroxymethyl-7,8-dihydropterin diphosphate. Reaction R03503.
(9) From the product of step 7: 6-(Hydroxymethyl)-7,8-dihydropterin <=> Dihydropteroate. 6-(Hydroxymethyl)-7,8-dihydropterin + 4-Aminobenzoate <=> Dihydropteroate + H2O (R03066, EC 2.5.1.15). Catalysed by dihydropteroate synthase type 1: folP (SPACI_035650).
(10) From the product of step 8: 6-Hydroxymethyl-7,8-dihydropterin diphosphate <=> Dihydropteroate. 6-Hydroxymethyl-7,8-dihydropterin diphosphate + 4-Aminobenzoate <=> Diphosphate + Dihydropteroate (R03067, EC 2.5.1.15). Catalysed by dihydropteroate synthase type 1: folP.
(11) Dihydropteroate <=> Dihydrofolate. ATP + Dihydropteroate + L-Glutamate <=> ADP + Orthophosphate + Dihydrofolate (R02237, EC 6.3.2.12, 6.3.2.17). Catalysed by dihydrofolate synthase / folylpolyglutamate synthase: fpgS (SPACI_019330).
(12) Dihydrofolate <=> Tetrahydrofolate. Reaction R00936 or R00939.

## Reaction sequence 40 (genes listed for only part of it)
(1) UDP-N-acetyl-alpha-D-glucosamine <=> UDP-3-O-(3-hydroxytetradecanoyl)-N-acetylglucosamine. (3R)-3-Hydroxytetradecanoyl-[acyl-carrier protein] + UDP-N-acetyl-alpha-D-glucosamine <=> Acyl-carrier protein + UDP-3-O-(3-hydroxytetradecanoyl)-N-acetylglucosamine (R04567, EC 2.3.1.129). Catalysed by UDP-N-acetylglucosamine acyltransferase: lpxA (SPACI_043080).
(2) UDP-3-O-(3-hydroxytetradecanoyl)-N-acetylglucosamine <=> UDP-3-O-(3-hydroxytetradecanoyl)-D-glucosamine. UDP-3-O-(3-hydroxytetradecanoyl)-N-acetylglucosamine + H2O <=> UDP-3-O-(3-hydroxytetradecanoyl)-D-glucosamine + Acetate (R04587, EC 3.5.1.108). Catalysed by UDP-3-O-[3-hydroxymyristoyl] N-acetylglucosamine deacetylase: lpxC_1 (SPACI_015170), lpxC_2 (SPACI_043110).
(3) UDP-3-O-(3-hydroxytetradecanoyl)-D-glucosamine <=> UDP-2,3-bis(3-hydroxytetradecanoyl)glucosamine. UDP-3-O-(3-hydroxytetradecanoyl)-D-glucosamine + (3R)-3-Hydroxytetradecanoyl-[acyl-carrier protein] <=> UDP-2,3-bis(3-hydroxytetradecanoyl)glucosamine + Acyl-carrier protein (R04550, EC 2.3.1.191). Catalysed by UDP-3-O-[3-hydroxymyristoyl] glucosamine N-acyltransferase: lpxD_4 (SPACI_043160).
(4) UDP-2,3-bis(3-hydroxytetradecanoyl)glucosamine <=> Lipid X. UDP-2,3-bis(3-hydroxytetradecanoyl)glucosamine + H2O <=> UMP + Lipid X (R04549, EC 3.6.1.54). Catalysed by UDP-2,3-diacylglucosamine hydrolase: lpxI (SPACI_043070).
(5) UDP-2,3-bis(3-hydroxytetradecanoyl)glucosamine + Lipid X <=> Lipid A disaccharide. UDP-2,3-bis(3-hydroxytetradecanoyl)glucosamine + Lipid X <=> UDP + Lipid A disaccharide (R04606, EC 2.4.1.182). Catalysed by lipid-A-disaccharide synthase: lpxB (SPACI_043060).
(6) Lipid A disaccharide <=> 2,3,2'3'-Tetrakis(3-hydroxytetradecanoyl)-D-glucosaminyl-1,6-beta-D-glucosamine 1,4'-bisphosphate. ATP + Lipid A disaccharide <=> ADP + 2,3,2'3'-Tetrakis(3-hydroxytetradecanoyl)-D-glucosaminyl-1,6-beta-D-glucosamine 1,4'-bisphosphate (R04657, EC 2.7.1.130). Catalysed by tetraacyldisaccharide 4'-kinase: lpxK (SPACI_043030).
(7) 2,3,2'3'-Tetrakis(3-hydroxytetradecanoyl)-D-glucosaminyl-1,6-beta-D-glucosamine 1,4'-bisphosphate <=> 3-Deoxy-D-manno-octulosonyl-lipid IV(A). 2,3,2'3'-Tetrakis(3-hydroxytetradecanoyl)-D-glucosaminyl-1,6-beta-D-glucosamine 1,4'-bisphosphate + CMP-3-deoxy-D-manno-octulosonate <=> 3-Deoxy-D-manno-octulosonyl-lipid IV(A) + CMP (R04658, EC 2.4.99.12). Catalysed by 3-deoxy-D-manno-octulosonic-acid transferase: waaA (SPACI_043040).
(8) 3-Deoxy-D-manno-octulosonyl-lipid IV(A) <=> KDO2-lipid IVA. 3-Deoxy-D-manno-octulosonyl-lipid IV(A) + CMP-3-deoxy-D-manno-octulosonate <=> KDO2-lipid IVA + CMP (R05074, EC 2.4.99.13). Catalysed by 3-deoxy-D-manno-octulosonic-acid transferase: waaA.
(9) KDO2-lipid IVA <=> Lauroyl-KDO2-lipid IV(A). Dodecanoyl-[acyl-carrier protein] + KDO2-lipid IVA <=> Lauroyl-KDO2-lipid IV(A) + Acyl-carrier protein (R05146, EC 2.3.1.241). Catalysed by Kdo2-lipid IVA lauroyltransferase/acyltransferase: lpxL_1 (SPACI_042980), lpxL_2 (SPACI_043140).
(10) Lauroyl-KDO2-lipid IV(A) <=> KDO2-lipid A. Reaction R05075.

## Reaction sequence 41
(1) Cob(II)yrinate a,c diamide <=> Adenosyl cobyrinate a,c diamide. 2 ATP + 2 Cob(II)yrinate a,c diamide + [Reduced NADPH---hemoprotein reductase] <=> 2 Triphosphate + 2 Adenosyl cobyrinate a,c diamide + [Oxidized NADPH---hemoprotein reductase] (R12184, EC 2.5.1.17). Catalysed by cob(I)alamin adenosyltransferase: yvqK (SPACI_028190); cob(I)alamin adenosyltransferase: cobO_1 (SPACI_010390), cobO_2 (SPACI_016320), cobO_3 (SPACI_036850).
(2) Adenosyl cobyrinate a,c diamide <=> Adenosyl cobyrinate hexaamide. Adenosyl cobyrinate a,c diamide + 4 L-Glutamine + 4 ATP + 4 H2O <=> Adenosyl cobyrinate hexaamide + 4 L-Glutamate + 4 Orthophosphate + 4 ADP (R05225, EC 6.3.5.10). Catalysed by adenosylcobyric acid synthase: cobQ (SPACI_020950).
(3) Adenosyl cobyrinate hexaamide <=> Adenosyl cobinamide. ATP + Adenosyl cobyrinate hexaamide + (R)-1-Aminopropan-2-ol <=> ADP + Orthophosphate + Adenosyl cobinamide (R07302, EC 6.3.1.10). Catalysed by adenosylcobinamide-phosphate synthase: cobD_1 (SPACI_020960).

This pathway is Metabolic pathways - Sporomusa acidovorans.
KEGG pathway sacv01100
